Glycine, serine, alanine, and threonine metabolism in Escherichia coli KTE232
Subsystem of AGORA2 Escherichia coli KTE232, a genome-scale metabolic model of Escherichia coli KTE232, version 2.01. It holds 23 reactions and 37 genes.

1. Aminoacetone:Oxygen Oxidoreductase (Deaminating) (Flavin-Containing), EC 1.4.3.21, 1.4.3.4, 1.4.3.6
   ammonioacetone + H2O + O2 -> Hydrogen peroxide + methylglyoxal + Ammonium  (cytosol)
   Genes: WGQ_RS14985

2. aspartate kinase, irreversible
   L-aspartate + ATP -> 4-Phospho-L-aspartate + ADP  (cytosol)
   Genes: 1169365.3.27.peg or 1169365.3.4182.peg or 1169365.3.4256.peg

3. aspartate-semialdehyde dehydrogenase, EC 1.2.1.11
   L-Aspartate 4-semialdehyde + NADP+ + phosphate <-> 4-Phospho-L-aspartate + H+ + NADPH  (cytosol)
   Genes: 1169365.3.3625_2.peg

4. choline dehydrogenase, EC 1.1.1.-, 1.1.1.1
   Choline + NAD+ -> betaine aldehyde + H+ + NADH  (cytosol)
   Genes: (WGQ_RS19870 or WP_001159109.1) or (WGQ_RS15565 or WP_000855625.1 or WGQ_RS00470 or WGQ_RS19800 or WGQ_RS03925 or WGQ_RS14585)

5. betaine-aldehyde dehydrogenase, EC 1.2.1.8
   betaine aldehyde + H2O + NAD+ -> glycine betaine + 2 H+ + NADH  (cytosol)
   Genes: WGQ_RS19865

6. betaine-aldehyde dehydrogenase, EC 1.2.1.8
   betaine aldehyde + H2O + NADP+ -> glycine betaine + 2 H+ + NADPH  (cytosol)
   Genes: WGQ_RS19865

7. homoserine dehydrogenase (NADH), EC 1.1.1.3
   L-homoserine + NAD+ <-> L-Aspartate 4-semialdehyde + H+ + NADH  (cytosol)
   Genes: 1169365.3.27_1.peg or 1169365.3.4182_1.peg

8. homoserine dehydrogenase (NADPH), EC 1.1.1.3
   L-homoserine + NADP+ <-> L-Aspartate 4-semialdehyde + H+ + NADPH  (cytosol)
   Genes: 1169365.3.27.peg or 1169365.3.4182.peg

9. homoserine kinase, EC 2.7.1.39
   ATP + L-homoserine -> ADP + H+ + O-phosphonato-L-homoserine(2-)  (cytosol)
   Genes: 1169365.3.28_6.peg

10. Threonine Synthase, EC 4.2.3.1
   H2O + O-phosphonato-L-homoserine(2-) -> phosphate + L-threonine  (cytosol)
   Genes: 1169365.3.29.peg

11. Threonine aldolase
   L-threonine -> Acetaldehyde + Glycine  (cytosol)
   Genes: 1169365.3.968.peg

12. glycine-cleavage complex, EC 1.4.4.2
   Glycine + H+ + Lipoylprotein -> S-Aminomethyldihydrolipoylprotein + CO2  (cytosol)
   Genes: WGQ_RS07315

13. glycine cleavage complex, EC 2.1.2.10
   S-Aminomethyldihydrolipoylprotein + 5,6,7,8-Tetrahydrofolate -> Dihydrolipolprotein + 5,10-Methylenetetrahydrofolate + Ammonium  (cytosol)
   Genes: (WGQ_RS07305 and WGQ_RS07310) or (WP_001028614.1 or WGQ_RS09240)

14. glycine-cleavage complex, EC 1.8.1.4
   Dihydrolipolprotein + NAD+ -> H+ + Lipoylprotein + NADH  (cytosol)
   Genes: WGQ_RS21300 or (WGQ_RS07315 and WGQ_RS07310) or (unknown gene and WGQ_RS07310 and unknown gene)

15. Glycine Hydroxymethyltransferase, Reversible, EC 2.1.2.1
   L-serine + 5,6,7,8-Tetrahydrofolate <-> Glycine + H2O + 5,10-Methylenetetrahydrofolate  (cytosol)
   Genes: 1169365.3.2728.peg

16. glycine C-acetyltransferase, EC 2.3.1.29
   Acetyl-CoA + Glycine <-> L-2-amino-3-oxobutanoic acid + CoA  (cytosol)
   Genes: 1169365.3.3166_5.peg or 1169365.3.3829_4.peg

17. L-threonine dehydrogenase, EC 1.1.1.103
   NAD+ + L-threonine -> L-2-amino-3-oxobutanoic acid + H+ + NADH  (cytosol)
   Genes: 1169365.3.3828.peg

18. L-Threonine Deaminase, EC 4.3.1.19
   L-threonine -> 2-Oxobutanoate + Ammonium  (cytosol)
   Genes: 1169365.3.3306_2.peg or 1169365.3.3972_3.peg

19. O-carbamoyl-L-serine ammonia-lyase (decarboxylating; pyruvate-forming)
   H2O + H+ + O-Carbamoyl-L-serine <-> CO2 + 2 Ammonium + Pyruvate  (cytosol)
   Genes: WP_000626410.1

20. 3-Phospho-D-glycerateNAD+ 2-oxidoreductase, EC 1.1.1.95
   3-Phospho-D-glycerate + NAD+ <-> 3-phosphonatooxypyruvate(3-) + H+ + NADH  (cytosol)
   Genes: 1169365.3.469.peg

21. Phosphoserine Transaminase, EC 2.6.1.52
   3-phosphonatooxypyruvate(3-) + L-glutamate -> 2-Oxoglutarate + O-Phospho-L-serine  (cytosol)
   Genes: 1169365.3.1006_2.peg

22. Phosphoserine Phosphatase (L-Serine), EC 3.1.3.3
   H2O + O-Phospho-L-serine -> phosphate + L-serine  (cytosol)
   Genes: 1169365.3.12_4.peg

23. d_Serine deaminase, EC 4.3.1.18
   D-serine -> Ammonium + Pyruvate  (cytosol)
   Genes: WGQ_RS09870 or WP_000426426.1

Genes: WGQ_RS14985, 1169365.3.3625_2.peg, 1169365.3.27.peg, 1169365.3.4182.peg, 1169365.3.4256.peg, WGQ_RS19865, WGQ_RS19870, WP_001159109.1, WGQ_RS15565, WP_000855625.1, WGQ_RS00470, WGQ_RS19800, WGQ_RS03925, WGQ_RS14585, WGQ_RS07315, WGQ_RS07305, WGQ_RS07310, WP_001028614.1, WGQ_RS09240, WGQ_RS21300, 1169365.3.2728.peg, 1169365.3.3166_5.peg, 1169365.3.3829_4.peg, 1169365.3.27_1.peg, 1169365.3.4182_1.peg, 1169365.3.28_6.peg, WP_000626410.1, 1169365.3.469.peg, 1169365.3.1006_2.peg, 1169365.3.12_4.peg, WGQ_RS09870, WP_000426426.1, 1169365.3.968.peg, 1169365.3.3828.peg, 1169365.3.3306_2.peg, 1169365.3.3972_3.peg, 1169365.3.29.peg